645127.4 (emmamglass/ProbioticsAndWomensHealth): Lipoic acid metabolism
Organism: Corynebacterium kroppenstedtii DSM 44385
3 reactions and 3 genes.
The model file names no subsystems; reactions are grouped by the subsystem or pathway that their identifiers have in BiGG, VMH, KEGG or MetaCyc, so a group may be only a fragment of its pathway.
The model names genes by KEGG entries, such as ckp:ckrop_1730. These are probably homologs, not this organism's own genes.

1. ATP:lipoate adenylyltransferase, EC 2.7.7.63
   (R)-Lipoic acid + ATP => PPi + Lipoyl-AMP  (cytosol)
   Genes: ckp:ckrop_1730 or ckp:ckrop_0508

2. rxn07585, EC 2.7.7.63
   Lipoyl-AMP + Apoprotein <=> Protein N6-(lipoyl)lysine + AMP + 2 H+  (cytosol)
   Genes: ckp:ckrop_1730 or ckp:ckrop_0508

3. octanoyl-[acp]:protein N6-octanoyltransferase, EC 2.3.1.181
   Octanoyl-ACP + Apoprotein <=> Protein N6-(octanoyl)lysine + H+ + ACP  (cytosol)
   Genes: ckp:ckrop_0699